Cell Envelope Biosynthesis in Brevundimonas bacteroides DSM 4726
Subsystem of EMBL GEMs Brevundimonas bacteroides DSM 4726, a genome-scale metabolic model of Brevundimonas bacteroides DSM 4726. It holds 116 reactions and 45 genes.
The model file names no subsystems; reactions are grouped by the subsystem or pathway that their identifiers have in BiGG, VMH, KEGG or MetaCyc, so a group may be only a fragment of its pathway.

- Acetoacetyl-ACP + H+ + Nicotinamide adenine dinucleotide phosphate - reduced <=> (3R)-3-Hydroxyacyl-[acyl-carrier protein] + Nicotinamide adenine dinucleotide phosphate in the cytosol. 3-oxoacyl-[acyl-carrier-protein] reductase (n-C4:0) (EC 1.1.1.100), encoded by WP_029414860.1 or WP_029415430.1.
- (3R)-3-Hydroxyacyl-[acyl-carrier protein] => But-2-enoyl-[acyl-carrier protein] + H2O in the cytosol. 3-hydroxyacyl-[acyl-carrier-protein] dehydratase (n-C4:0) (EC 4.2.1.58), encoded by WP_029416578.1 or WP_051651155.1.
- But-2-enoyl-[acyl-carrier protein] + H+ + Nicotinamide adenine dinucleotide - reduced => Butyryl-ACP (n-C4:0ACP) + Nicotinamide adenine dinucleotide in the cytosol. Enoyl-[acyl-carrier-protein] reductase (NADH) (n-C4:0) (EC 2.3.1.-), encoded by WP_029415615.1 or WP_029415908.1.
- Butyryl-ACP (n-C4:0ACP) + H+ + Malonyl-[acyl-carrier protein] => 3-Oxohexanoyl-[acyl-carrier protein] + Acyl carrier protein + CO2 in the cytosol. 3-oxoacyl-[acyl-carrier-protein] synthase (n-C6:0) (EC 2.3.1.86), encoded by WP_029415432.1 or WP_029415906.1 or WP_029416109.1 or WP_051651138.1.
- 3-Oxohexanoyl-[acyl-carrier protein] + H+ + Nicotinamide adenine dinucleotide phosphate - reduced <=> (R)-3-Hydroxyhexanoyl-[acyl-carrier protein] + Nicotinamide adenine dinucleotide phosphate in the cytosol. 3-oxoacyl-[acyl-carrier-protein] reductase (n-C6:0) (EC 2.3.1.86), encoded by WP_029414860.1 or WP_029415430.1.
- (R)-3-Hydroxyhexanoyl-[acyl-carrier protein] => H2O + Trans-Hex-2-enoyl-[acyl-carrier protein] in the cytosol. 3-hydroxyacyl-[acyl-carrier-protein] dehydratase (n-C6:0) (EC 4.2.1.59), encoded by WP_029416578.1 or WP_051651155.1.
- H+ + Nicotinamide adenine dinucleotide - reduced + Trans-Hex-2-enoyl-[acyl-carrier protein] => Hexanoyl-ACP (n-C6:0ACP) + Nicotinamide adenine dinucleotide in the cytosol. Enoyl-[acyl-carrier-protein] reductase (NADH) (n-C6:0) (EC 2.3.1.-), encoded by WP_029415615.1 or WP_029415908.1.
- H+ + Hexanoyl-ACP (n-C6:0ACP) + Malonyl-[acyl-carrier protein] => 3-Oxooctanoyl-[acyl-carrier protein] + Acyl carrier protein + CO2 in the cytosol. 3-oxoacyl-[acyl-carrier-protein] synthase (n-C8:0) (EC 2.3.1.86), encoded by WP_029415432.1 or WP_029415906.1 or WP_029416109.1 or WP_051651138.1.
- 3-Oxooctanoyl-[acyl-carrier protein] + H+ + Nicotinamide adenine dinucleotide phosphate - reduced <=> (R)-3-Hydroxyoctanoyl-[acyl-carrier protein] + Nicotinamide adenine dinucleotide phosphate in the cytosol. 3-oxoacyl-[acyl-carrier-protein] reductase (n-C8:0) (EC 2.3.1.86), encoded by WP_029414860.1 or WP_029415430.1.
- (R)-3-Hydroxyoctanoyl-[acyl-carrier protein] => H2O + Trans-Oct-2-enoyl-[acyl-carrier protein] in the cytosol. 3-hydroxyacyl-[acyl-carrier-protein] dehydratase (n-C8:0) (EC 4.2.1.59), encoded by WP_029416578.1 or WP_051651155.1.
- H+ + Nicotinamide adenine dinucleotide - reduced + Trans-Oct-2-enoyl-[acyl-carrier protein] => Nicotinamide adenine dinucleotide + Octanoyl-ACP (n-C8:0ACP) in the cytosol. Enoyl-[acyl-carrier-protein] reductase (NADH) (n-C8:0) (EC 2.3.1.-), encoded by WP_029415615.1 or WP_029415908.1.
- H+ + Malonyl-[acyl-carrier protein] + Octanoyl-ACP (n-C8:0ACP) => 3-Oxodecanoyl-[acyl-carrier protein] + Acyl carrier protein + CO2 in the cytosol. 3-oxoacyl-[acyl-carrier-protein] synthase (n-C10:0) (EC 2.3.1.86), encoded by WP_029415432.1 or WP_029415906.1 or WP_029416109.1 or WP_051651138.1.
- 3-Oxodecanoyl-[acyl-carrier protein] + H+ + Nicotinamide adenine dinucleotide phosphate - reduced <=> (R)-3-Hydroxydecanoyl-[acyl-carrier protein] + Nicotinamide adenine dinucleotide phosphate in the cytosol. 3-oxoacyl-[acyl-carrier-protein] reductase (n-C10:0) (EC 2.3.1.86), encoded by WP_029414860.1 or WP_029415430.1.
- (R)-3-Hydroxydecanoyl-[acyl-carrier protein] => H2O + Trans-Dec-2-enoyl-[acyl-carrier protein] in the cytosol. 3-hydroxyacyl-[acyl-carrier-protein] dehydratase (n-C10:0) (EC 4.2.1.59), encoded by WP_029416578.1 or WP_051651155.1.
- H+ + Nicotinamide adenine dinucleotide - reduced + Trans-Dec-2-enoyl-[acyl-carrier protein] => Decanoyl-ACP (n-C10:0ACP) + Nicotinamide adenine dinucleotide in the cytosol. Enoyl-[acyl-carrier-protein] reductase (NADH) (n-C10:0) (EC 2.3.1.-), encoded by WP_029415615.1 or WP_029415908.1.
- Decanoyl-ACP (n-C10:0ACP) + H+ + Malonyl-[acyl-carrier protein] => 3-Oxododecanoyl-[acyl-carrier protein] + Acyl carrier protein + CO2 in the cytosol. 3-oxoacyl-[acyl-carrier-protein] synthase (n-C12:0) (EC 2.3.1.86), encoded by WP_029415432.1 or WP_029415906.1 or WP_029416109.1 or WP_051651138.1.
- 3-Oxododecanoyl-[acyl-carrier protein] + H+ + Nicotinamide adenine dinucleotide phosphate - reduced <=> (R)-3-Hydroxydodecanoyl-[acyl-carrier protein] + Nicotinamide adenine dinucleotide phosphate in the cytosol. 3-oxoacyl-[acyl-carrier-protein] reductase (n-C12:0) (EC 2.3.1.86), encoded by WP_029414860.1 or WP_029415430.1.
- (R)-3-Hydroxydodecanoyl-[acyl-carrier protein] => H2O + Trans-Dodec-2-enoyl-[acyl-carrier protein] in the cytosol. 3-hydroxyacyl-[acyl-carrier-protein] dehydratase (n-C12:0) (EC 4.2.1.59), encoded by WP_029416578.1 or WP_051651155.1.
- H+ + Nicotinamide adenine dinucleotide - reduced + Trans-Dodec-2-enoyl-[acyl-carrier protein] => Dodecanoyl-ACP (n-C12:0ACP) + Nicotinamide adenine dinucleotide in the cytosol. Enoyl-[acyl-carrier-protein] reductase (NADH) (n-C12:0) (EC 2.3.1.-), encoded by WP_029415615.1 or WP_029415908.1.
- Dodecanoyl-ACP (n-C12:0ACP) + H+ + Malonyl-[acyl-carrier protein] => 3-Oxotetradecanoyl-[acyl-carrier protein] + Acyl carrier protein + CO2 in the cytosol. 3-oxoacyl-[acyl-carrier-protein] synthase (n-C14:0) (EC 2.3.1.86), encoded by WP_029415432.1 or WP_029415906.1 or WP_029416109.1 or WP_051651138.1.
- 3-Oxotetradecanoyl-[acyl-carrier protein] + H+ + Nicotinamide adenine dinucleotide phosphate - reduced <=> (R)-3-Hydroxytetradecanoyl-[acyl-carrier protein] + Nicotinamide adenine dinucleotide phosphate in the cytosol. 3-oxoacyl-[acyl-carrier-protein] reductase (n-C14:0) (EC 2.3.1.86), encoded by WP_029414860.1 or WP_029415430.1.
- (R)-3-Hydroxytetradecanoyl-[acyl-carrier protein] => H2O + Trans-Tetradec-2-enoyl-[acyl-carrier protein] in the cytosol. 3-hydroxyacyl-[acyl-carrier-protein] dehydratase (n-C14:0) (EC 4.2.1.59), encoded by WP_029416578.1 or WP_051651155.1.
- H+ + Nicotinamide adenine dinucleotide - reduced + Trans-Tetradec-2-enoyl-[acyl-carrier protein] => Myristoyl-ACP (n-C14:0ACP) + Nicotinamide adenine dinucleotide in the cytosol. Enoyl-[acyl-carrier-protein] reductase (NADH) (n-C14:0) (EC 2.3.1.-), encoded by WP_029415615.1 or WP_029415908.1.
- H+ + Malonyl-[acyl-carrier protein] + Myristoyl-ACP (n-C14:0ACP) => 3-Oxohexadecanoyl-[acyl-carrier protein] + Acyl carrier protein + CO2 in the cytosol. 3-oxoacyl-[acyl-carrier-protein] synthase (n-C16:0) (EC 2.3.1.86), encoded by WP_029415432.1 or WP_029415906.1 or WP_029416109.1 or WP_051651138.1.
- 3-Oxohexadecanoyl-[acyl-carrier protein] + H+ + Nicotinamide adenine dinucleotide phosphate - reduced <=> R-3-hydroxypalmitoyl-[acyl-carrier protein] + Nicotinamide adenine dinucleotide phosphate in the cytosol. 3-oxoacyl-[acyl-carrier-protein] reductase (n-C16:0) (EC 2.3.1.86), encoded by WP_029414860.1 or WP_029415430.1.
- R-3-hydroxypalmitoyl-[acyl-carrier protein] => H2O + Trans-Hexadec-2-enoyl-[acyl-carrier protein] in the cytosol. 3-hydroxyacyl-[acyl-carrier-protein] dehydratase (n-C16:0) (EC 4.2.1.59), encoded by WP_029416578.1 or WP_051651155.1.
- H+ + Nicotinamide adenine dinucleotide - reduced + Trans-Hexadec-2-enoyl-[acyl-carrier protein] => Nicotinamide adenine dinucleotide + Palmitoyl-ACP (n-C16:0ACP) in the cytosol. Enoyl-[acyl-carrier-protein] reductase (NADH) (n-C16:0) (EC 1.3.1.9), encoded by WP_029415615.1 or WP_029415908.1.
- H+ + Malonyl-[acyl-carrier protein] + Palmitoyl-ACP (n-C16:0ACP) => 3-Oxooctadecanoyl-[acyl-carrier protein] + Acyl carrier protein + CO2 in the cytosol. 3-oxoacyl-[acyl-carrier-protein] synthase (n-C18:0) (EC 2.3.1.41), encoded by WP_029415432.1 or WP_029415906.1 or WP_029416109.1 or WP_051651138.1.
- 3-Oxooctadecanoyl-[acyl-carrier protein] + H+ + Nicotinamide adenine dinucleotide phosphate - reduced <=> (R)-3-Hydroxyoctadecanoyl-[acyl-carrier protein] + Nicotinamide adenine dinucleotide phosphate in the cytosol. 3-oxoacyl-[acyl-carrier-protein] reductase (n-C18:0) (EC 1.1.1.100), encoded by WP_029414860.1 or WP_029415430.1.
- (R)-3-Hydroxyoctadecanoyl-[acyl-carrier protein] => H2O + Trans-octadec-2-enoyl-[acyl-carrier protein] in the cytosol. 3-hydroxyacyl-[acyl-carrier-protein] dehydratase (n-C18:0) (EC 4.2.1.61), encoded by WP_029416578.1 or WP_051651155.1.
- H+ + Nicotinamide adenine dinucleotide - reduced + Trans-octadec-2-enoyl-[acyl-carrier protein] => Nicotinamide adenine dinucleotide + Octadecanoyl-ACP (n-C18:0ACP) in the cytosol. Enoyl-[acyl-carrier-protein] reductase (NADH) (n-C18:0) (EC 1.3.1.9), encoded by WP_029415615.1 or WP_029415908.1.
- H+ + Nicotinamide adenine dinucleotide phosphate - reduced + Trans-octadec-2-enoyl-[acyl-carrier protein] => Nicotinamide adenine dinucleotide phosphate + Octadecanoyl-ACP (n-C18:0ACP) in the cytosol. Enoyl-[acyl-carrier-protein] reductase (NADPH) (n-C18:0) (EC 1.3.1.10), encoded by WP_029415908.1.
- Acyl carrier protein + ATP + Tetradecanoate (n-C14:0) => AMP + Myristoyl-ACP (n-C14:0ACP) + Diphosphate in the cytosol. Acyl-[acyl-carrier-protein] synthetase (n-C14:0) (EC 6.2.1.20), encoded by WP_051651203.1 or (WP_021697838.1 and WP_051651203.1).
- Acyl carrier protein + ATP + Tetradecenoate (n-C14:1) => AMP + Diphosphate + Cis-tetradec-7-enoyl-[acyl-carrier protein] (n-C14:1) in the cytosol. Acyl-[acyl-carrier-protein] synthetase  (n-C14:1) (EC 6.2.1.20), encoded by WP_051651203.1 or (WP_021697838.1 and WP_051651203.1).
- H+ + Malonyl-[acyl-carrier protein] + Cis-tetradec-7-enoyl-[acyl-carrier protein] (n-C14:1) => 3-oxo-cis-palm-9-eoyl-[acyl-carrier protein] + Acyl carrier protein + CO2 in the cytosol. 3-oxoacyl-[acyl-carrier-protein] synthase (n-C16:1) (EC 2.3.1.41), encoded by WP_029415432.1 or WP_029415906.1 or WP_029416109.1 or WP_051651138.1.
- 3-oxo-cis-palm-9-eoyl-[acyl-carrier protein] + H+ + Nicotinamide adenine dinucleotide phosphate - reduced => (R)-3-hydroxy-cis-palm-9-eoyl-[acyl-carrier protein] + Nicotinamide adenine dinucleotide phosphate in the cytosol. 3-oxoacyl-[acyl-carrier-protein] reductase (n-C16:1) (EC 1.1.1.100), encoded by WP_029414860.1 or WP_029415430.1.
- (R)-3-hydroxy-cis-palm-9-eoyl-[acyl-carrier protein] => H2O + Trans-3-cis-9-palmitoleoyl-[acyl-carrier protein] in the cytosol. 3-hydroxyacyl-[acyl-carrier-protein] dehydratase (n-C16:1) (EC 4.2.1.61), encoded by WP_029416578.1 or WP_051651155.1.
- H+ + Nicotinamide adenine dinucleotide - reduced + Trans-3-cis-9-palmitoleoyl-[acyl-carrier protein] => Cis-hexadec-9-enoyl-[acyl-carrier protein] (n-C16:1) + Nicotinamide adenine dinucleotide in the cytosol. Enoyl-[acyl-carrier-protein] reductase (NADH) (n-C16:1) (EC 1.3.1.9), encoded by WP_029415615.1 or WP_029415908.1.
- H+ + Cis-hexadec-9-enoyl-[acyl-carrier protein] (n-C16:1) + Malonyl-[acyl-carrier protein] => 3-oxo-cis-vacc-11-enoyl-[acyl-carrier protein] + Acyl carrier protein + CO2 in the cytosol. 3-oxoacyl-[acyl-carrier-protein] synthase (n-C18:1) (EC 2.3.1.179), encoded by WP_029415432.1 or WP_029415906.1 or WP_029416109.1 or WP_051651138.1.
- 3-oxo-cis-vacc-11-enoyl-[acyl-carrier protein] + H+ + Nicotinamide adenine dinucleotide phosphate - reduced => (R)-3-hydroxy-cis-vacc-11-enoyl-[acyl-carrier protein] + Nicotinamide adenine dinucleotide phosphate in the cytosol. 3-oxoacyl-[acyl-carrier-protein] reductase (n-C18:1) (EC 1.1.1.100), encoded by WP_029414860.1 or WP_029415430.1.
- (R)-3-hydroxy-cis-vacc-11-enoyl-[acyl-carrier protein] => H2O + Trans-3-cis-11-vacceoyl-[acyl-carrier protein] in the cytosol. 3-hydroxyacyl-[acyl-carrier-protein] dehydratase (n-C18:1) (EC 4.2.1.61), encoded by WP_029416578.1 or WP_051651155.1.
- H+ + Nicotinamide adenine dinucleotide - reduced + Trans-3-cis-11-vacceoyl-[acyl-carrier protein] => Nicotinamide adenine dinucleotide + Cis-octadec-11-enoyl-[acyl-carrier protein] (n-C18:1) in the cytosol. Enoyl-[acyl-carrier-protein] reductase (NADH) (n-C18:1) (EC 1.3.1.9), encoded by WP_029415615.1 or WP_029415908.1.
- H+ + Nicotinamide adenine dinucleotide phosphate - reduced + Trans-3-cis-11-vacceoyl-[acyl-carrier protein] => Nicotinamide adenine dinucleotide phosphate + Cis-octadec-11-enoyl-[acyl-carrier protein] (n-C18:1) in the cytosol. Enoyl-[acyl-carrier-protein] reductase (NADPH) (n-C18:1) (EC 1.3.1.10), encoded by WP_029415908.1.
- Acyl carrier protein + ATP + Hexadecanoate (n-C16:0) => AMP + Palmitoyl-ACP (n-C16:0ACP) + Diphosphate in the cytosol. Acyl-[acyl-carrier-protein] synthetase  (n-C16:0) (EC 6.2.1.20), encoded by WP_051651203.1 or (WP_021697838.1 and WP_051651203.1).
- Acyl carrier protein + ATP + Hexadecenoate (n-C16:1) => AMP + Cis-hexadec-9-enoyl-[acyl-carrier protein] (n-C16:1) + Diphosphate in the cytosol. Acyl-[acyl-carrier-protein] synthetase  (n-C16:1), encoded by WP_051651203.1 or (WP_021697838.1 and WP_051651203.1).
- Acyl carrier protein + ATP + Octadecenoate (n-C18:1) => AMP + Cis-octadec-11-enoyl-[acyl-carrier protein] (n-C18:1) + Diphosphate in the cytosol. Acyl-[acyl-carrier-protein] synthetase  (n-C18:1), encoded by WP_051651203.1 or (WP_021697838.1 and WP_051651203.1).
- Acyl carrier protein + ATP + Octadecanoate (n-C18:0) => AMP + Octadecanoyl-ACP (n-C18:0ACP) + Diphosphate in the cytosol. Acyl-[acyl-carrier-protein] synthetase  (n-C18:0) (EC 6.2.1.20), encoded by WP_021697838.1 and WP_051651203.1.
- Acyl carrier protein + ATP + Dodecanoate (n-C12:0) => AMP + Dodecanoyl-ACP (n-C12:0ACP) + Diphosphate in the cytosol. Acyl-[acyl-carrier-protein] synthetase  (n-C12:0) (EC 6.2.1.), encoded by WP_021697838.1 and WP_051651203.1.
- Acyl carrier protein + ATP + Decanoate (n-C10:0) => AMP + Decanoyl-ACP (n-C10:0ACP) + Diphosphate in the cytosol. Acyl-[acyl-carrier-protein] synthetase  (n-C10:0) (EC 6.2.1.20), encoded by WP_021697838.1 and WP_051651203.1.
- Acyl carrier protein + ATP + Octanoate (n-C8:0) => AMP + Octanoyl-ACP (n-C8:0ACP) + Diphosphate in the cytosol. Acyl-[acyl-carrier-protein] synthetase  (n-C8:0) (EC 6.2.1.), encoded by WP_021697838.1 and WP_051651203.1.
- H+ + Nicotinamide adenine dinucleotide phosphate - reduced + Trans-3-cis-9-palmitoleoyl-[acyl-carrier protein] => Cis-hexadec-9-enoyl-[acyl-carrier protein] (n-C16:1) + Nicotinamide adenine dinucleotide phosphate in the cytosol. Enoyl-[acyl-carrier-protein] reductase (NADPH) (n-C16:1) (EC 1.3.1.10), encoded by WP_029415908.1.
- H+ + Nicotinamide adenine dinucleotide phosphate - reduced + Trans-Hexadec-2-enoyl-[acyl-carrier protein] => Nicotinamide adenine dinucleotide phosphate + Palmitoyl-ACP (n-C16:0ACP) in the cytosol. Enoyl-[acyl-carrier-protein] reductase (NADPH) (n-C16:0) (EC 1.3.1.10), encoded by WP_029415908.1.
- H+ + Nicotinamide adenine dinucleotide phosphate - reduced + Trans-Tetradec-2-enoyl-[acyl-carrier protein] => Myristoyl-ACP (n-C14:0ACP) + Nicotinamide adenine dinucleotide phosphate in the cytosol. Enoyl-[acyl-carrier-protein] reductase (NADPH) (n-C14:0) (EC 2.3.1.86), encoded by WP_029415908.1.
- H+ + Nicotinamide adenine dinucleotide phosphate - reduced + Trans-Dodec-2-enoyl-[acyl-carrier protein] => Dodecanoyl-ACP (n-C12:0ACP) + Nicotinamide adenine dinucleotide phosphate in the cytosol. Enoyl-[acyl-carrier-protein] reductase (NADPH) (n-C12:0) (EC 2.3.1.86), encoded by WP_029415908.1.
- H+ + Nicotinamide adenine dinucleotide phosphate - reduced + Trans-Dec-2-enoyl-[acyl-carrier protein] => Decanoyl-ACP (n-C10:0ACP) + Nicotinamide adenine dinucleotide phosphate in the cytosol. Enoyl-[acyl-carrier-protein] reductase (NADPH) (n-C10:0) (EC 2.3.1.86), encoded by WP_029415908.1.
- Trans-Dec-2-enoyl-[acyl-carrier protein] <=> Cis-dec-3-enoyl-[acyl-carrier protein] (n-C10:1) in the cytosol. Trans-2-decenoyl-ACP isomerase, encoded by WP_029416578.1 or WP_051651155.1.
- Cis-dec-3-enoyl-[acyl-carrier protein] (n-C10:1) + H+ + Malonyl-[acyl-carrier protein] => 3-oxo-cis-dodec-5-enoyl-[acyl-carrier protein] + Acyl carrier protein + CO2 in the cytosol. 3-oxoacyl-[acyl-carrier-protein] synthase (n-C12:1) (EC 2.3.1.41), encoded by WP_029415432.1 or WP_029415906.1 or WP_029416109.1 or WP_051651138.1.
- 3-oxo-cis-dodec-5-enoyl-[acyl-carrier protein] + H+ + Nicotinamide adenine dinucleotide phosphate - reduced => (R)-3-hydroxy-cis-dodec-5-enoyl-[acyl-carrier protein] + Nicotinamide adenine dinucleotide phosphate in the cytosol. 3-oxoacyl-[acyl-carrier-protein] reductase (n-C12:1) (EC 1.1.1.100), encoded by WP_029414860.1 or WP_029415430.1.
- (R)-3-hydroxy-cis-dodec-5-enoyl-[acyl-carrier protein] => H2O + Trans-3-cis-5-dodecenoyl-[acyl-carrier protein] in the cytosol. 3-hydroxyacyl-[acyl-carrier-protein] dehydratase (n-C12:1) (EC 4.2.1.61), encoded by WP_029416578.1 or WP_051651155.1.
- H+ + Nicotinamide adenine dinucleotide - reduced + Trans-3-cis-5-dodecenoyl-[acyl-carrier protein] => Cis-dodec-5-enoyl-[acyl-carrier protein] (n-C12:1) + Nicotinamide adenine dinucleotide in the cytosol. Enoyl-[acyl-carrier-protein] reductase (NADH) (n-C12:1) (EC 1.3.1.9), encoded by WP_029415615.1 or WP_029415908.1.
- Cis-dodec-5-enoyl-[acyl-carrier protein] (n-C12:1) + H+ + Malonyl-[acyl-carrier protein] => 3-oxo-cis-myristol-7-eoyl-[acyl-carrier protein] + Acyl carrier protein + CO2 in the cytosol. 3-oxoacyl-[acyl-carrier-protein] synthase (n-C14:1) (EC 2.3.1.41), encoded by WP_029415432.1 or WP_029415906.1 or WP_029416109.1 or WP_051651138.1.
- 3-oxo-cis-myristol-7-eoyl-[acyl-carrier protein] + H+ + Nicotinamide adenine dinucleotide phosphate - reduced => (R)-3-hydroxy-cis-myristol-7-eoyl-[acyl-carrier protein] + Nicotinamide adenine dinucleotide phosphate in the cytosol. 3-oxoacyl-[acyl-carrier-protein] reductase (n-C14:1) (EC 1.1.1.100), encoded by WP_029414860.1 or WP_029415430.1.
- (R)-3-hydroxy-cis-myristol-7-eoyl-[acyl-carrier protein] => H2O + Trans-3-cis-7-myristoleoyl-[acyl-carrier protein] in the cytosol. 3-hydroxyacyl-[acyl-carrier-protein] dehydratase (n-C14:1) (EC 4.2.1.61), encoded by WP_029416578.1 or WP_051651155.1.
- H+ + Nicotinamide adenine dinucleotide - reduced + Trans-3-cis-7-myristoleoyl-[acyl-carrier protein] => Nicotinamide adenine dinucleotide + Cis-tetradec-7-enoyl-[acyl-carrier protein] (n-C14:1) in the cytosol. Enoyl-[acyl-carrier-protein] reductase (NADH) (n-C14:1) (EC 1.3.1.9), encoded by WP_029415615.1 or WP_029415908.1.
- H+ + Nicotinamide adenine dinucleotide phosphate - reduced + Trans-3-cis-7-myristoleoyl-[acyl-carrier protein] => Nicotinamide adenine dinucleotide phosphate + Cis-tetradec-7-enoyl-[acyl-carrier protein] (n-C14:1) in the cytosol. Enoyl-[acyl-carrier-protein] reductase (NADPH) (n-C14:1) (EC 1.3.1.10), encoded by WP_029415908.1.
- H+ + Nicotinamide adenine dinucleotide phosphate - reduced + Trans-3-cis-5-dodecenoyl-[acyl-carrier protein] => Cis-dodec-5-enoyl-[acyl-carrier protein] (n-C12:1) + Nicotinamide adenine dinucleotide phosphate in the cytosol. Enoyl-[acyl-carrier-protein] reductase (NADPH) (n-C12:1) (EC 1.3.1.10), encoded by WP_029415908.1.
- H+ + Nicotinamide adenine dinucleotide phosphate - reduced + Trans-Oct-2-enoyl-[acyl-carrier protein] => Nicotinamide adenine dinucleotide phosphate + Octanoyl-ACP (n-C8:0ACP) in the cytosol. Enoyl-[acyl-carrier-protein] reductase (NADPH) (n-C8:0) (EC 2.3.1.86), encoded by WP_029415908.1.
- H+ + Nicotinamide adenine dinucleotide phosphate - reduced + Trans-Hex-2-enoyl-[acyl-carrier protein] => Hexanoyl-ACP (n-C6:0ACP) + Nicotinamide adenine dinucleotide phosphate in the cytosol. Enoyl-[acyl-carrier-protein] reductase (NADPH) (n-C6:0) (EC 2.3.1.86), encoded by WP_029415908.1.
- But-2-enoyl-[acyl-carrier protein] + H+ + Nicotinamide adenine dinucleotide phosphate - reduced => Butyryl-ACP (n-C4:0ACP) + Nicotinamide adenine dinucleotide phosphate in the cytosol. Enoyl-[acyl-carrier-protein] reductase (NADPH) (n-C4:0) (EC 2.3.1.86), encoded by WP_029415908.1.
- 2 D-Alanine + ATP <=> ADP + D-Alanyl-D-alanine + H+ + Phosphate in the cytosol. D-alanine-D-alanine ligase (reversible) (EC 6.3.2.4), encoded by WP_029415293.1.
- D-Alanyl-D-alanine + ATP + UDP-N-acetylmuramoyl-L-alanyl-D-gamma-glutamyl-meso-2,6-diaminopimelate => ADP + H+ + Phosphate + UDP-N-acetylmuramoyl-L-alanyl-D-glutamyl-meso-2,6-diaminopimeloyl-D-alanyl-D-alanine in the cytosol. UDP-N-acetylmuramoyl-L-alanyl-D-glutamyl-meso-2,6-diaminopimeloyl-D-alanyl-D-alanine synthetase (EC 6.3.2.10), encoded by WP_029415609.1.
- Undecaprenyl phosphate + UDP-N-acetylmuramoyl-L-alanyl-D-glutamyl-meso-2,6-diaminopimeloyl-D-alanyl-D-alanine => Undecaprenyl-diphospho-N-acetylmuramoyl-L-alanyl-D-glutamyl-meso-2,6-diaminopimeloyl-D-alanyl-D-alanine + UMP in the cytosol. Phospho-N-acetylmuramoyl-pentapeptide-transferase (meso-2,6-diaminopimelate) (EC 2.7.8.13), encoded by WP_029415608.1.
- UDP-N-acetyl-D-glucosamine + Undecaprenyl-diphospho-N-acetylmuramoyl-L-alanyl-D-glutamyl-meso-2,6-diaminopimeloyl-D-alanyl-D-alanine => H+ + Undecaprenyl-diphospho-N-acetylmuramoyl-(N-acetylglucosamine)-L-ala-D-glu-meso-2,6-diaminopimeloyl-D-ala-D-ala + UDP in the cytosol. UDP-N-acetylglucosamine-N-acetylmuramyl-(pentapeptide)pyrophosphoryl-undecaprenol N-acetylglucosamine transferase (EC 2.4.1.227), encoded by WP_029415277.1.
- ATP [cytosol] + Coenzyme A [cytosol] + Decanoate (n-C10:0) [periplasm] + H+ [periplasm] => AMP [cytosol] + Decanoyl-CoA (n-C10:0CoA) [cytosol] + H+ [cytosol] + Diphosphate [cytosol]. Fatty-acid-CoA ligase (decanoate transport via vectoral Co-A coupling), encoded by WP_029417873.1.
- Decanoyl-CoA (n-C10:0CoA) + H2O => Coenzyme A + Decanoate (n-C10:0) + H+ in the cytosol. Fatty-acid-CoA thioesterase (decanoate) (EC 3.1.2.2), no gene assigned.
- ATP [cytosol] + Coenzyme A [cytosol] + Dodecanoate (n-C12:0) [periplasm] + H+ [periplasm] => AMP [cytosol] + Dodecanoyl-CoA (n-C12:0CoA) [cytosol] + H+ [cytosol] + Diphosphate [cytosol]. Fatty-acid-CoA ligase (dodecanoate transport via vectoral Co-A coupling), encoded by WP_029417873.1.
- ATP [cytosol] + Coenzyme A [cytosol] + H+ [periplasm] + Tetradecanoate (n-C14:0) [periplasm] => AMP [cytosol] + H+ [cytosol] + Diphosphate [cytosol] + Tetradecanoyl-CoA (n-C14:0CoA) [cytosol]. Fatty-acid-CoA ligase (tetradecanoate transport via vectoral Co-A coupling), encoded by WP_029417873.1.
- H2O + Tetradecanoyl-CoA (n-C14:0CoA) => Coenzyme A + H+ + Tetradecanoate (n-C14:0) in the cytosol. Fatty-acid-CoA thioesterase (tetradecanoate) (EC 3.1.2.2), encoded by WP_029417079.1.
- ATP [cytosol] + Coenzyme A [cytosol] + H+ [periplasm] + Tetradecenoate (n-C14:1) [periplasm] => AMP [cytosol] + H+ [cytosol] + Diphosphate [cytosol] + Tetradecenoyl-CoA (n-C14:1CoA) [cytosol]. Fatty-acid-CoA ligase (tetradecenoate transport via vectoral Co-A coupling), encoded by WP_029417873.1.
- ATP [cytosol] + Coenzyme A [cytosol] + H+ [periplasm] + Hexadecanoate (n-C16:0) [periplasm] => AMP [cytosol] + H+ [cytosol] + Palmitoyl-CoA (n-C16:0CoA) [cytosol] + Diphosphate [cytosol]. Fatty-acid-CoA ligase (hexadecanoate transport via vectoral Co-A coupling), encoded by WP_029417873.1.
- H2O + Palmitoyl-CoA (n-C16:0CoA) => Coenzyme A + H+ + Hexadecanoate (n-C16:0) in the cytosol. Fatty-acid-CoA thioesterase (hexadecanoate) (EC 3.1.2.22), encoded by WP_029417079.1.
- ATP [cytosol] + Coenzyme A [cytosol] + H+ [periplasm] + Hexadecenoate (n-C16:1) [periplasm] => AMP [cytosol] + H+ [cytosol] + Hexadecenoyl-CoA (n-C16:1CoA) [cytosol] + Diphosphate [cytosol]. Fatty-acid-CoA ligase (hexadecenoate transport via vectoral Co-A coupling), encoded by WP_029417873.1.
- H2O + Hexadecenoyl-CoA (n-C16:1CoA) => Coenzyme A + H+ + Hexadecenoate (n-C16:1) in the cytosol. Fatty-acid-CoA thioesterase (hexadecenoate), encoded by WP_029417079.1.
- ATP [cytosol] + Coenzyme A [cytosol] + H+ [periplasm] + Octadecanoate (n-C18:0) [periplasm] => AMP [cytosol] + H+ [cytosol] + Diphosphate [cytosol] + Stearoyl-CoA (n-C18:0CoA) [cytosol]. Fatty-acid-CoA ligase (octadecanoate transport via vectoral Co-A coupling), encoded by WP_029417873.1.
- H2O + Stearoyl-CoA (n-C18:0CoA) => Coenzyme A + H+ + Octadecanoate (n-C18:0) in the cytosol. Fatty-acid-CoA thioesterase (octadecanoate) (EC 3.1.2.2), no gene assigned.
- ATP [cytosol] + Coenzyme A [cytosol] + H+ [periplasm] + Octadecenoate (n-C18:1) [periplasm] => AMP [cytosol] + H+ [cytosol] + Octadecenoyl-CoA (n-C18:1CoA) [cytosol] + Diphosphate [cytosol]. Fatty-acid-CoA ligase (octadecenoate transport via vectoral Co-A coupling), encoded by WP_029417873.1.
- H2O + Octadecenoyl-CoA (n-C18:1CoA) => Coenzyme A + H+ + Octadecenoate (n-C18:1) in the cytosol. Fatty-acid-CoA thioesterase (octadecenoate), no gene assigned.
- ATP [cytosol] + Coenzyme A [cytosol] + H+ [periplasm] + Hexanoate (n-C6:0) [periplasm] => AMP [cytosol] + H+ [cytosol] + Hexanoyl-CoA (n-C6:0CoA) [cytosol] + Diphosphate [cytosol]. Fatty-acid-CoA ligase (hexanoate transport via vectoral Co-A coupling), encoded by WP_029417873.1.
- ATP [cytosol] + Coenzyme A [cytosol] + H+ [periplasm] + Octanoate (n-C8:0) [periplasm] => AMP [cytosol] + H+ [cytosol] + Octanoyl-CoA (n-C8:0CoA) [cytosol] + Diphosphate [cytosol]. Fatty-acid-CoA ligase (octanoate transport via vectoral Co-A coupling), encoded by WP_029417873.1.
- H2O + Octanoyl-CoA (n-C8:0CoA) => Coenzyme A + H+ + Octanoate (n-C8:0) in the cytosol. Fatty-acid-CoA thioesterase (octanoate), no gene assigned.
- Acetyl-CoA + D-Glucosamine 1-phosphate => N-Acetyl-D-glucosamine 1-phosphate + Coenzyme A + H+ in the cytosol. Glucosamine-1-phosphate N-acetyltransferase (EC 2.3.1.157), encoded by WP_029414909.1 or WP_029415480.1.
- N-Acetyl-D-glucosamine 1-phosphate + H+ + UTP => Diphosphate + UDP-N-acetyl-D-glucosamine in the cytosol. UDP-N-acetylglucosamine diphosphorylase (EC 2.7.7.23), encoded by WP_029414909.1 or WP_029415480.1.
- Phosphoenolpyruvate + UDP-N-acetyl-D-glucosamine => Phosphate + UDP-N-acetyl-3-O-(1-carboxyvinyl)-D-glucosamine in the cytosol. UDP-N-acetylglucosamine 1-carboxyvinyltransferase (EC 2.5.1.7), encoded by WP_029415059.1.
- H+ + Nicotinamide adenine dinucleotide phosphate - reduced + UDP-N-acetyl-3-O-(1-carboxyvinyl)-D-glucosamine => Nicotinamide adenine dinucleotide phosphate + UDP-N-acetylmuramate in the cytosol. UDP-N-acetylenolpyruvoylglucosamine reductase (EC 1.3.1.98), encoded by WP_029415291.1.
- L-Alanine + ATP + UDP-N-acetylmuramate => ADP + H+ + Phosphate + UDP-N-acetylmuramoyl-L-alanine in the cytosol. UDP-N-acetylmuramoyl-L-alanine synthetase (EC 6.3.2.8), encoded by WP_029415290.1 or WP_029416020.1.
- ATP + D-Glutamate + UDP-N-acetylmuramoyl-L-alanine => ADP + H+ + Phosphate + UDP-N-acetylmuramoyl-L-alanyl-D-glutamate in the cytosol. UDP-N-acetylmuramoyl-L-alanyl-D-glutamate synthetase (EC 6.3.2.9), encoded by WP_029415607.1.
- Meso-2,6-Diaminoheptanedioate + ATP + UDP-N-acetylmuramoyl-L-alanyl-D-glutamate => ADP + H+ + Phosphate + UDP-N-acetylmuramoyl-L-alanyl-D-gamma-glutamyl-meso-2,6-diaminopimelate in the cytosol. UDP-N-acetylmuramoyl-L-alanyl-D-glutamyl-meso-2,6-diaminopimelate synthetase (EC 6.3.2.13), encoded by WP_029415610.1.
- DTTP + D-Glucose 1-phosphate + H+ => DTDPglucose + Diphosphate in the cytosol. Glucose-1-phosphate thymidylyltransferase (EC 2.7.7.24), encoded by WP_029414916.1.
- DTDPglucose => DTDP-4-dehydro-6-deoxy-D-glucose + H2O in the cytosol. DTDPglucose 4,6-dehydratase (EC 4.2.1.46), encoded by WP_029414912.1 or WP_029414918.1 or WP_029415039.1 or WP_051651029.1.
- DTDP-4-dehydro-6-deoxy-D-glucose => DTDP-4-dehydro-6-deoxy-L-mannose in the cytosol. DTDP-4-dehydrorhamnose 3,5-epimerase (EC 5.1.3.13), encoded by WP_035293524.1.
- DTDP-4-dehydro-6-deoxy-L-mannose + H+ + Nicotinamide adenine dinucleotide phosphate - reduced => DTDP-L-rhamnose + Nicotinamide adenine dinucleotide phosphate in the cytosol. DTDP-4-dehydrorhamnose reductase (EC 1.1.1.133), encoded by WP_029414917.1.
- D-Glucose 1-phosphate + H+ + UTP => Diphosphate + UDPglucose in the cytosol. UTP-glucose-1-phosphate uridylyltransferase (irreversible) (EC 2.7.7.9), encoded by WP_029414958.1.
- H2O + 2 Nicotinamide adenine dinucleotide + UDPglucose => 3 H+ + 2 Nicotinamide adenine dinucleotide - reduced + UDP-D-glucuronate in the cytosol. UDPglucose 6-dehydrogenase (EC 1.1.1.22), encoded by WP_029414751.1 or WP_051651053.1.
- D-Fructose 6-phosphate + L-Glutamine => D-Glucosamine 6-phosphate + L-Glutamate in the cytosol. Glutamine-fructose-6-phosphate transaminase (EC 2.6.1.16), encoded by WP_029415901.1.
- D-Glucosamine 1-phosphate <=> D-Glucosamine 6-phosphate in the cytosol. Phosphoglucosamine mutase (EC 5.4.2.10), encoded by WP_029415900.1.
- D-Glutamate <=> L-Glutamate in the cytosol. Glutamate racemase (EC 5.1.1.3), encoded by WP_029415920.1.
- H2O + Two disacharide linked murein units, pentapeptide crosslinked tetrapeptide (A2pm->D-ala) (middle of chain) => D-Alanine + Two disacharide linked murein units, tetrapeptide corsslinked tetrapeptide (A2pm->D-ala) (middle of chain) in the extracellular space. Murein D,D-carboxypeptidase (murein5px4p) (periplasm) (EC 3.4.16.4), encoded by WP_029415129.1.
- H2O + Three disacharide linked murein units (pentapeptide crosslinked tetrapeptide (A2pm->D-ala) tetrapeptide corsslinked tetrapeptide (A2pm->D-ala)) (middle of chain) => D-Alanine + Three disacharide linked murein units (tetrapeptide crosslinked tetrapeptide (A2pm->D-ala) & tetrapeptide corsslinked tetrapeptide (A2pm->D-ala)) (middle of chain) in the extracellular space. Murein D,D-carboxypeptidase (murein5px4px4p) (periplasm) (EC 3.4.16.4), encoded by WP_029415129.1.
- H2O + Two linked disacharide pentapeptide murein units (uncrosslinked, middle of chain) => D-Alanine + Two linked disacharide pentapeptide and tetrapeptide murein units (uncrosslinked, middle of chain) in the extracellular space. Murein D,D-carboxypeptidase (murein5p5p) (periplasm) (EC 3.4.16.4), encoded by WP_029415129.1.
- H2O + Two linked disacharide pentapeptide and tetrapeptide murein units (uncrosslinked, middle of chain) => D-Alanine + Two linked disacharide tetrapeptide murein units (uncrosslinked, middle of chain) in the extracellular space. Murein D,D-carboxypeptidase (murein5p4p) (periplasm) (EC 3.4.16.4), encoded by WP_029415129.1.
- H2O + Two linked disacharide pentapeptide and tripeptide murein units (uncrosslinked, middle of chain) => D-Alanine + Two linked disacharide tetrapeptide and tripeptide murein units (uncrosslinked, middle of chain) in the extracellular space. Murein D,D-carboxypeptidase (murein5p3p) (periplasm) (EC 3.4.16.4), encoded by WP_029415129.1.
- H2O + 1D-myo-Inositol 1-phosphate => Myo-Inositol + Phosphate in the cytosol. Myo-inositol 1-phosphatase (EC 3.1.3.25), encoded by WP_029416194.1 or WP_029417952.1.
- H2O + Undecaprenyl diphosphate => H+ + Phosphate + Undecaprenyl phosphate in the cytosol. Undecaprenyl-diphosphatase, encoded by WP_029415961.1.
- Undecaprenyl phosphate [extracellular space] => Undecaprenyl phosphate [cytosol]. Undecaprenyl phosphate transport (external to cytoplasm), no gene assigned.
- GDP-D-mannose + H2O => GMP + 2 H+ + D-Mannose 1-phosphate in the cytosol. GDP-mannose phyrophosphatase (EC 3.6.1.21), no gene assigned.
- GDP + H+ + D-Mannose 1-phosphate => GDP-D-mannose + Phosphate in the cytosol. Mannose-1-phosphate guanylyltransferase (GDP) (EC 2.7.7.22), encoded by WP_029414909.1 or WP_029414940.1 or WP_084176088.1.